AGORA 1.03 Streptococcus gallolyticus subsp. gallolyticus ATCC 43143: Fructose and mannose metabolism
Organism: Streptococcus gallolyticus subsp. gallolyticus ATCC 43143
9 reactions and 9 genes.

1. Fucokinase, EC 2.7.1.52
   ATP + L-fucose → ADP + L-Fucose 1-phosphate + H+  (cytosol)
   Genes: g.3836.peg.347

2. mannitol-1-phosphate 5-dehydrogenase, EC 1.1.1.17
   D-Mannitol 1-phosphate + NAD+ ⇌ D-Fructose 6-phosphate + H+ + NADH  (cytosol)
   Genes: g.3836.peg.2185 or g.3836.peg.2185

3. Mannose-6-Phosphate Isomerase, EC 5.3.1.8
   D-Mannose 6-phosphate ⇌ D-Fructose 6-phosphate  (cytosol)
   Genes: g.3836.peg.1911

4. UTP:D-Fructose-6-Phosphate 1-Phosphotransferase
   D-Fructose 6-phosphate + UTP → D-Fructose 1,6-bisphosphate + H+ + UDP  (cytosol)
   Genes: g.3836.peg.1653

5. xylose isomerase, EC 5.3.1.5
   D-glucose ⇌ D-Fructose  (cytosol)
   Genes: g.3836.peg.1345

6. Hexokinase (D-Fructose:ATP), EC 2.7.1.1, 2.7.1.4
   ATP + D-Fructose → ADP + D-Fructose 6-phosphate + H+  (cytosol)
   Genes: g.3836.peg.475

7. Ketohexokinase, EC 2.7.1.3
   ATP + D-Fructose → ADP + D-Fructose 1-phosphate + H+  (cytosol)
   Genes: g.3836.peg.789

8. D-Fructose 1-Phosphate D-Glyceraldehyde-3-Phosphate-Lyase, EC 4.1.2.13
   D-Fructose 1-phosphate ⇌ Dihydroxyacetone phosphate + D-Glyceraldehyde  (cytosol)
   Genes: g.3836.peg.1329

9. Triokinase, EC 2.7.1.28
   ATP + D-Glyceraldehyde → ADP + Glyceraldehyde 3-phosphate + H+  (cytosol)
   Genes: g.3836.peg.176

Genes: g.3836.peg.1329, g.3836.peg.347, g.3836.peg.475, g.3836.peg.789, g.3836.peg.2185, g.3836.peg.1911, g.3836.peg.176, g.3836.peg.1345, g.3836.peg.1653